One subsystem of KBase model GCF_000184435.1, a genome-scale metabolic model of Mycolicibacterium gilvum Spyr1: 52 reactions and 56 genes.
The model file names no subsystems; reactions are grouped by the subsystem or pathway that their identifiers have in BiGG, VMH, KEGG or MetaCyc, so a group may be only a fragment of its pathway.

reaction | equation | compartment | EC | gene rule | PMID
ATP:AMP phosphotransferase | ATP + AMP + H+ ⇌ 2 ADP | cytosol | 2.7.4.3 | MSPYR1_RS21815 | -
1-(5-Phospho-D-ribosyl)-5-amino-4-imidazolecarboxylate carboxy-lyase | H+ + 5'-Phosphoribosyl-4-carboxy-5-aminoimidazole → CO2 + AIR | cytosol | 4.1.1.21 | (MSPYR1_RS20105 and MSPYR1_RS20110) or MSPYR1_RS20110 or MSPYR1_RS20105 | -
2-(Formamido)-N1-(5-phosphoribosyl)acetamidine cyclo-ligase (ADP-forming) | ATP + 5'-Phosphoribosylformylglycinamidine ⇌ ADP + Phosphate + H+ + AIR | cytosol | 6.3.3.1 | MSPYR1_RS04980 | -
rxn04457 | 5-Hydroxy-2-oxo-4-ureido-2,5-dihydro-1H-imidazole-5-carboxylate → CO2 + (R)-Allantoin | cytosol | - | - | -
Adenosine ribohydrolase | H2O + Adenosine ⇌ D-Ribose + Adenine | cytosol | 3.2.2.1, 3.2.2.7, 3.2.2.8 | MSPYR1_RS21190 | -
Xanthosine ribohydrolase | H2O + Xanthosine ⇌ D-Ribose + XAN | cytosol | 3.2.2.1, 3.2.2.8 | MSPYR1_RS21190 | -
Inosine ribohydrolase | H2O + Inosine ⇌ D-Ribose + HYXN | cytosol | 3.2.2.1, 3.2.2.2, 3.2.2.8 | MSPYR1_RS21190 | -
Guanosine ribohydrolase | H2O + Guanosine ⇌ D-Ribose + Guanine | cytosol | 3.2.2.1, 3.2.2.8 | MSPYR1_RS21190 | -
guanosine:phosphate alpha-D-ribosyltransferase | Phosphate + Guanosine ⇌ Guanine + Ribose 1-phosphate | cytosol | 2.4.2.1, 2.4.2.15 | MSPYR1_RS20825 | -
GMP:diphosphate 5-phospho-alpha-D-ribosyltransferase | PRPP + Guanine → PPi + H+ + GMP | cytosol | 2.4.2.22, 2.4.2.7, 2.4.2.8 | MSPYR1_RS23370 | -
ATP:GMP phosphotransferase | ATP + H+ + GMP ⇌ ADP + GDP | cytosol | 2.7.4.8 | MSPYR1_RS15170 | -
Deoxyguanosine:orthophosphate ribosyltransferase | Phosphate + Deoxyguanosine ⇌ Guanine + deoxyribose-1-phosphate | cytosol | 2.4.2.1, 2.4.2.4 | MSPYR1_RS20825 | -
Deoxyadenosine:orthophosphate ribosyltransferase | Phosphate + Deoxyadenosine ⇌ Adenine + deoxyribose-1-phosphate | cytosol | 2.4.2.1 | MSPYR1_RS20825 | -
AMP:diphosphate phospho-D-ribosyltransferase | PRPP + Adenine → PPi + AMP + H+ | cytosol | 2.4.2.7, 2.4.2.8 | MSPYR1_RS15535 | -
Adenosine:phosphate alpha-D-ribosyltransferase | Phosphate + Adenosine ⇌ Adenine + Ribose 1-phosphate | cytosol | 2.4.2.1 | MSPYR1_RS20825 | -
inosine:phosphate alpha-D-ribosyltransferase | Phosphate + Inosine ⇌ HYXN + Ribose 1-phosphate | cytosol | 2.4.2.1, 2.4.2.15 | MSPYR1_RS20825 | -
IMP:diphosphate phospho-D-ribosyltransferase | PRPP + HYXN → PPi + H+ + IMP | cytosol | 2.4.2.8 | MSPYR1_RS23370 | -
IMP:L-aspartate ligase (GDP-forming) | GTP + L-Aspartate + IMP → Phosphate + GDP + 2 H+ + Adenylosuccinate | cytosol | 6.3.4.4 | MSPYR1_RS02670 | -
N6-(1,2-dicarboxyethyl)AMP AMP-lyase (fumarate-forming) | Adenylosuccinate ⇌ AMP + Fumarate | cytosol | 4.3.2.2 | MSPYR1_RS04860 | -
1-(5'-Phosphoribosyl)-5-amino-4-(N-succinocarboxamide)-imidazole AMP-lyase | SAICAR ⇌ H+ + Fumarate + AICAR | cytosol | 4.3.2.2 | MSPYR1_RS04860 | -
10-Formyltetrahydrofolate:5'-phosphoribosyl-5-amino-4-imidazolecarboxamide formyltransferase | 10-Formyltetrahydrofolate + AICAR ⇌ Tetrahydrofolate + FAICAR | cytosol | 2.1.2.3 | MSPYR1_RS06230 | -
10-Formyltetrahydrofolate:5'-phosphoribosylglycinamide formyltransferase | 10-Formyltetrahydrofolate + GAR ⇌ H+ + Tetrahydrofolate + N-Formyl-GAR | cytosol | 2.1.2.2 | MSPYR1_RS17700 and MSPYR1_RS06225 | -
5'-Phosphoribosylformylglycinamide:L-glutamine amido-ligase (ADP-forming) | H2O + ATP + L-Glutamine + N-Formyl-GAR → ADP + Phosphate + L-Glutamate + H+ + 5'-Phosphoribosylformylglycinamidine | cytosol | 6.3.5.3 | MSPYR1_RS04920 and MSPYR1_RS04945 and MSPYR1_RS04915 | -
IMP 1,2-hydrolase (decyclizing) | H2O + IMP ⇌ FAICAR | cytosol | 2.1.2.3, 3.5.4.10 | MSPYR1_RS06230 | -
IMP:NAD+ oxidoreductase | H2O + NAD + IMP ⇌ NADH + H+ + XMP | cytosol | 1.1.1.205 | MSPYR1_RS21245 and MSPYR1_RS13240 and MSPYR1_RS21250 | -
Xanthosine-5'-phosphate:ammonia ligase (AMP-forming) | ATP + NH3 + XMP → PPi + AMP + 3 H+ + GMP | cytosol | 6.3.4.1, 6.3.5.2 | - | -
hypoxanthine:NAD+ oxidoreductase | H2O + NAD + HYXN ⇌ NADH + H+ + XAN | cytosol | 1.17.1.4 | MSPYR1_RS02390 | -
xanthine:NAD+ oxidoreductase | H2O + NAD + XAN → NADH + H+ + Urate | cytosol | 1.1.1.204, 1.17.1.4 | MSPYR1_RS02390 | -
XMP:pyrophosphate phosphoribosyltransferase | PRPP + XAN → PPi + H+ + XMP | cytosol | 2.4.2.22, 2.4.2.8 | MSPYR1_RS23370 | -
Xanthosine:orthophosphate ribosyltransferase | Phosphate + Xanthosine ⇌ XAN + Ribose 1-phosphate | cytosol | 2.4.2.-, 2.4.2.1 | MSPYR1_RS20825 | -
Deoxyinosine:orthophosphate ribosyltransferase | Phosphate + Deoxyinosine ⇌ HYXN + deoxyribose-1-phosphate | cytosol | 2.4.2.1, 2.4.2.4 | MSPYR1_RS20825 | -
5-phosphoribosylamine:diphosphate phospho-alpha-D-ribosyltransferase (glutamate-amidating) | H2O + L-Glutamine + PRPP → PPi + L-Glutamate + H+ + 5-Phosphoribosylamine | cytosol | 2.4.2.14 | MSPYR1_RS04970 | -
5-Phospho-D-ribosylamine:glycine ligase (ADP-forming) | ATP + Glycine + 5-Phosphoribosylamine → ADP + Phosphate + H+ + GAR | cytosol | 6.3.4.13 | MSPYR1_RS04835 | -
ATP:GDP phosphotransferase | ATP + GDP ⇌ ADP + GTP | cytosol | 2.7.4.6 | MSPYR1_RS10175 | -
ATP:(d)GMP phosphotransferase | ATP + H+ + dGMP ⇌ ADP + dGDP | cytosol | 2.7.4.12, 2.7.4.8 | MSPYR1_RS15170 | -
ATP:dGDP phosphotransferase | ATP + dGDP ⇌ ADP + dGTP | cytosol | 2.7.4.6 | MSPYR1_RS10175 | -
dGTP triphosphohydrolase | H2O + dGTP ⇌ Deoxyguanosine + Triphosphate | cytosol | 3.1.5.1 | MSPYR1_RS10625 | -
1-(5-Phosphoribosyl)-5-amino-4-carboxyimidazole:L-aspartate ligase (ADP-forming) | ATP + L-Aspartate + 5'-Phosphoribosyl-4-carboxy-5-aminoimidazole → ADP + Phosphate + H+ + SAICAR | cytosol | 6.3.2.6 | MSPYR1_RS04875 | -
ATP:IDP phosphotransferase | ATP + IDP ⇌ ADP + ITP | cytosol | 2.7.4.6 | MSPYR1_RS10175 | -
ADPribose ribophosphohydrolase | H2O + ADPribose → AMP + 2 H+ + ribose-5-phosphate | cytosol | 3.6.1.-, 3.6.1.13, 3.6.1.21 | MSPYR1_RS07865 and MSPYR1_RS13975 | -
2'-Deoxyadenosine 5'-diphosphate:oxidized-thioredoxin 2'-oxidoreductase | ADP + trdrd → H2O + dADP + trdox | cytosol | 1.17.4.1 | MSPYR1_RS17970 and MSPYR1_RS17870 and MSPYR1_RS17965 | -
ATP:dAMP phosphotransferase | ATP + H+ + dAMP ⇌ ADP + dADP | cytosol | 2.7.4.11, 2.7.4.3 | MSPYR1_RS21815 | -
ATP:dADP phosphotransferase | ATP + dADP ⇌ ADP + dATP | cytosol | 2.7.4.6 | MSPYR1_RS10175 | -
ATP:sulfate adenylyltransferase | ATP + Sulfate ⇌ PPi + APS | cytosol | 2.7.7.4 | MSPYR1_RS08335 or MSPYR1_RS08340 | -
ATP:adenylylsulfate 3'-phosphotransferase | ATP + APS ⇌ ADP + 3-phosphoadenylylsulfate + H+ | cytosol | 2.7.1.25 | MSPYR1_RS08340 | -
ATP:GTP 3'-diphosphotransferase | ATP + GTP ⇌ AMP + 2 H+ + Guanosine 5'-triphosphate,3'-diphosphate | cytosol | 2.7.6.5 | MSPYR1_RS15530 | -
ATP diphosphate-lyase (cyclizing; 3',5'-cyclic-AMP-forming) | ATP → PPi + H+ + cAMP | cytosol | 4.6.1.1 | (MSPYR1_RS08670 and MSPYR1_RS26330 and MSPYR1_RS07440 and MSPYR1_RS14365 and MSPYR1_RS08205 and MSPYR1_RS26575 and MSPYR1_RS08895 and MSPYR1_RS12335 and MSPYR1_RS23455) or (MSPYR1_RS08670 and MSPYR1_RS26330 and MSPYR1_RS08205 and MSPYR1_RS14365 and MSPYR1_RS07440 and MSPYR1_RS26575 and MSPYR1_RS08895 and MSPYR1_RS12335 and MSPYR1_RS23455) | -
Urea amidohydrolase | H2O + 2 H+ + Urea → CO2 + 2 NH3 | cytosol | 3.5.1.5 | (MSPYR1_RS13205 and MSPYR1_RS05210 and MSPYR1_RS13200 and MSPYR1_RS05205 and MSPYR1_RS13210) or (MSPYR1_RS13185 and MSPYR1_RS05195 and MSPYR1_RS13190 and MSPYR1_RS05185 and MSPYR1_RS05200 and MSPYR1_RS13195) | -
ATP:adenosine 5'-phosphotransferase | ATP + Adenosine ⇌ ADP + AMP + H+ | cytosol | 2.7.1.20, 2.7.1.74 | MSPYR1_RS11225 | -
2'-Deoxyguanosine 5'-diphosphate:oxidized-thioredoxin 2'-oxidoreductase | GDP + trdrd → H2O + dGDP + trdox | cytosol | 1.17.4.1 | MSPYR1_RS17970 and MSPYR1_RS17870 and MSPYR1_RS17965 | -
Deoxyadenosine aminohydrolase | H2O + H+ + Deoxyadenosine → NH3 + Deoxyinosine | cytosol | 3.5.4.4 | MSPYR1_RS20890 | -
Adenosine aminohydrolase | H2O + H+ + Adenosine → NH3 + Inosine | cytosol | 3.5.4.4 | MSPYR1_RS20890 | -

Subsystem: Purine metabolism